A KEGG organism pathway
Organism: Porphyrobacter sp. HT-58-2 (Prokaryotes > Bacteria > Alphaproteobacteria > Porphyrobacter)
The steps and any description are KEGG's general ones. This genome's genes are matched to them by orthology.

Reactions
  L-Tyrosine => L-Tyrosyl-tRNA(Tyr). ATP + L-Tyrosine + tRNA(Tyr) <=> AMP + Diphosphate + L-Tyrosyl-tRNA(Tyr) (R02918, EC 6.1.1.1). Catalysed by tyrosyl-tRNA synthetase: CHX26_10835.
  L-Alanine => L-Alanyl-tRNA. ATP + L-Alanine + tRNA(Ala) <=> AMP + Diphosphate + L-Alanyl-tRNA (R03038, EC 6.1.1.7). Catalysed by alanyl-tRNA synthetase: CHX26_12315.
  L-Arginine => L-Arginyl-tRNA(Arg). ATP + L-Arginine + tRNA(Arg) <=> AMP + Diphosphate + L-Arginyl-tRNA(Arg) (R03646, EC 6.1.1.19). Catalysed by arginyl-tRNA synthetase: CHX26_06810.
  L-Asparaginyl-tRNA(Asn) => L-Aspartyl-tRNA(Asn). L-Asparaginyl-tRNA(Asn) + L-Glutamate + Orthophosphate + ADP <=> L-Aspartyl-tRNA(Asn) + L-Glutamine + ATP + H2O (R04212, EC 6.3.5.6). Catalysed by aspartyl-tRNA(Asn)/glutamyl-tRNA(Gln) amidotransferase subunit A: CHX26_14765; aspartyl-tRNA(Asn)/glutamyl-tRNA(Gln) amidotransferase subunit B: CHX26_14745; aspartyl-tRNA(Asn)/glutamyl-tRNA(Gln) amidotransferase subunit C: CHX26_14770.
  L-Cysteine => L-Cysteinyl-tRNA(Cys). ATP + L-Cysteine + tRNA(Cys) <=> AMP + Diphosphate + L-Cysteinyl-tRNA(Cys) (R03650, EC 6.1.1.16). Catalysed by cysteinyl-tRNA synthetase: CHX26_13295.
  Glutaminyl-tRNA => L-Glutamyl-tRNA(Gln). Glutaminyl-tRNA + L-Glutamate + Orthophosphate + ADP <=> L-Glutamyl-tRNA(Gln) + L-Glutamine + ATP + H2O (R03905, EC 6.3.5.7). Catalysed by aspartyl-tRNA(Asn)/glutamyl-tRNA(Gln) amidotransferase subunit A: CHX26_14765; aspartyl-tRNA(Asn)/glutamyl-tRNA(Gln) amidotransferase subunit B: CHX26_14745; aspartyl-tRNA(Asn)/glutamyl-tRNA(Gln) amidotransferase subunit C: CHX26_14770.
  Glycine => Glycyl-tRNA(Gly). ATP + Glycine + tRNA(Gly) <=> AMP + Diphosphate + Glycyl-tRNA(Gly) (R03654, EC 6.1.1.14). Catalysed by glycyl-tRNA synthetase alpha chain: CHX26_10775; glycyl-tRNA synthetase beta chain: CHX26_10780.
  L-Histidine => L-Histidyl-tRNA(His). ATP + L-Histidine + tRNA(His) <=> AMP + Diphosphate + L-Histidyl-tRNA(His) (R03655, EC 6.1.1.21). Catalysed by histidyl-tRNA synthetase: CHX26_01670.
  L-Isoleucine => L-Isoleucyl-tRNA(Ile). ATP + L-Isoleucine + tRNA(Ile) <=> AMP + Diphosphate + L-Isoleucyl-tRNA(Ile) (R03656, EC 6.1.1.5). Catalysed by isoleucyl-tRNA synthetase: CHX26_02020.
  L-Leucine => L-Leucyl-tRNA. ATP + L-Leucine + tRNA(Leu) <=> AMP + Diphosphate + L-Leucyl-tRNA (R03657, EC 6.1.1.4). Catalysed by leucyl-tRNA synthetase: CHX26_03165.
  L-Lysine => L-Lysyl-tRNA. ATP + L-Lysine + tRNA(Lys) <=> AMP + Diphosphate + L-Lysyl-tRNA (R03658, EC 6.1.1.6). Catalysed by lysyl-tRNA synthetase, class I: CHX26_08075.
  L-Methionine => L-Methionyl-tRNA. ATP + L-Methionine + tRNA(Met) <=> AMP + Diphosphate + L-Methionyl-tRNA (R03659, EC 6.1.1.10). Catalysed by methionyl-tRNA synthetase: CHX26_11075.
  L-Methionyl-tRNA + 10-Formyltetrahydrofolate <=> Tetrahydrofolate + N-Formylmethionyl-tRNA (R03940, EC 2.1.2.9). Catalysed by methionyl-tRNA formyltransferase: CHX26_07345.
  L-Phenylalanine => L-Phenylalanyl-tRNA(Phe). ATP + L-Phenylalanine + tRNA(Phe) <=> AMP + Diphosphate + L-Phenylalanyl-tRNA(Phe) (R03660, EC 6.1.1.20). Catalysed by phenylalanyl-tRNA synthetase alpha chain: CHX26_01555; phenylalanyl-tRNA synthetase beta chain: CHX26_01550.
  L-Proline => L-Prolyl-tRNA(Pro). ATP + L-Proline + tRNA(Pro) <=> AMP + Diphosphate + L-Prolyl-tRNA(Pro) (R03661, EC 6.1.1.15). Catalysed by prolyl-tRNA synthetase: CHX26_11010.
  L-Serine => L-Seryl-tRNA(Ser). ATP + L-Serine + tRNA(Ser) <=> AMP + Diphosphate + L-Seryl-tRNA(Ser) (R03662, EC 6.1.1.11). Catalysed by seryl-tRNA synthetase: CHX26_15110.
  L-Threonine => L-Threonyl-tRNA(Thr). ATP + L-Threonine + tRNA(Thr) <=> AMP + Diphosphate + L-Threonyl-tRNA(Thr) (R03663, EC 6.1.1.3). Catalysed by threonyl-tRNA synthetase: CHX26_02645.
  L-Tryptophan => L-Tryptophanyl-tRNA(Trp). ATP + L-Tryptophan + tRNA(Trp) <=> AMP + Diphosphate + L-Tryptophanyl-tRNA(Trp) (R03664, EC 6.1.1.2). Catalysed by tryptophanyl-tRNA synthetase: trpS (CHX26_15475).
  L-Aspartate => L-Aspartyl-tRNA(Asp). tRNA(Asp) + L-Aspartate + ATP <=> L-Aspartyl-tRNA(Asp) + Diphosphate + AMP (R05577, EC 6.1.1.12). Catalysed by aspartyl-tRNA synthetase: CHX26_08655.
  L-Glutamate => L-Glutamyl-tRNA(Glu). tRNA(Glu) + L-Glutamate + ATP <=> L-Glutamyl-tRNA(Glu) + Diphosphate + AMP (R05578, EC 6.1.1.17). Catalysed by glutamyl-tRNA synthetase: CHX26_00700, CHX26_11320.
  L-Serine => L-Seryl-tRNA(Sec). ATP + L-Serine + tRNA(Sec) <=> AMP + Diphosphate + L-Seryl-tRNA(Sec) (R08218, EC 6.1.1.11). Catalysed by seryl-tRNA synthetase: CHX26_15110.

Other genes on the map
  CHX26_07105: tRNA-Ala [K14218]
  CHX26_12100: tRNA-Ala [K14218]
  CHX26_15320: tRNA-Ala [K14218]
  CHX26_06255: tRNA-Arg [K14219]
  CHX26_10000: tRNA-Arg [K14219]
  CHX26_11230: tRNA-Arg [K14219]
  CHX26_14315: tRNA-Arg [K14219]
  CHX26_10095: tRNA-Asn [K14220]
  CHX26_10180: tRNA-Asp [K14221]
  CHX26_04970: tRNA-Cys [K14222]
  CHX26_04650: tRNA-Gln [K14223]
  CHX26_12840: tRNA-Gln [K14223]
  CHX26_10390: tRNA-Glu [K14224]
  CHX26_00895: tRNA-Gly [K14225]
  CHX26_01775: tRNA-Gly [K14225]
  CHX26_05215: tRNA-Gly [K14225]
  CHX26_08540: tRNA-His [K14226]
  CHX26_15325: tRNA-Ile [K14227]
  CHX26_00495: tRNA-Leu [K14228]
  CHX26_02725: tRNA-Leu [K14228]
  CHX26_03970: tRNA-Leu [K14228]
  CHX26_10265: tRNA-Leu [K14228]
  CHX26_15000: tRNA-Leu [K14228]
  CHX26_04110: tRNA-Lys [K14229]
  CHX26_10680: tRNA-Lys [K14229]
  CHX26_08125: tRNA-Met [K14230]
  CHX26_08680: tRNA-Met [K14230]
  CHX26_15305: tRNA-Met [K14230]
  CHX26_07635: tRNA-Phe [K14231]
  CHX26_08120: tRNA-Pro [K14232]
  CHX26_08245: tRNA-Pro [K14232]
  CHX26_10155: tRNA-Pro [K14232]
  CHX26_05895: tRNA-Ser [K14233]
  CHX26_11050: tRNA-Ser [K14233]
  CHX26_14055: tRNA-Ser [K14233]
  CHX26_15445: tRNA-Ser [K14233]
  CHX26_01985: tRNA-Thr [K14234]
  CHX26_04975: tRNA-Thr [K14234]
  CHX26_07215: tRNA-Thr [K14234]
  CHX26_04305: tRNA-Trp [K14235]
  CHX26_08370: tRNA-Tyr [K14236]
  CHX26_07315: tRNA-Val [K14237]
  CHX26_12295: tRNA-Val [K14237]
  CHX26_15070: tRNA-Val [K14237]

This pathway is Aminoacyl-tRNA biosynthesis - Porphyrobacter sp. HT-58-2.
KEGG pathway phz00970
Class: Genetic Information Processing > Translation
